Galactose metabolism in an organism or community that the file does not name
Subsystem of KEGGMatrix (TheMEMOLab/SalmonMicrobialGenomeAtlas_SMGA), a genome-scale metabolic model of an organism or community that the file does not name. It holds 66 reactions.
The model file names no subsystems; reactions are grouped by the subsystem or pathway that their identifiers have in BiGG, VMH, KEGG or MetaCyc, so a group may be only a fragment of its pathway.

1. UDPglucose 4-epimerase (R00291)
   udpg <-> UDPgalactose  (cytosol)

2. UTP:alpha-D-hexose-1-phosphate uridylyltransferase (R00502)
   UTP C9H11N2O15P3 + Alpha-D-Galactose 1-phosphate <-> Diphosphate + UDPgalactose  (cytosol)

3. UDPgalactose:D-glucose 4-beta-D-galactosyltransferase (R00503)
   D-Glucose + UDPgalactose <-> UDP C9H11N2O12P2 + lcts  (cytosol)

4. Lactose galactohydrolase (R01678)
   H2O + lcts <-> ALPHA-D-GLUCOSE + gal  (cytosol)

5. Lactose galactohydrolase (R06098)
   H2O + LACT <-> ALPHA-D-GLUCOSE + gal  (cytosol)

6. ATP:D-galactose 1-phosphotransferase (R01092)
   ATP C10H12N5O13P3 + gal <-> ADP C10H12N5O10P2 + Alpha-D-Galactose 1-phosphate  (cytosol)

7. UDPglucose:alpha-D-galactose-1-phosphate uridylyltransferase (R00955)
   udpg + Alpha-D-Galactose 1-phosphate <-> g1p + UDPgalactose  (cytosol)

8. UDP-D-galactopyranose furanomutase (R00505)
   UDPgalactose <-> UDP-D-galacto-1,4-furanose  (cytosol)

9. rxn05852 (R00506)
   UDPgalactose <-> UDP C9H11N2O12P2  (cytosol)

10. UDPgalactose:myo-inositol 1-alpha-D-galactosyltransferase (R01192)
   UDPgalactose + Myo-Inositol <-> UDP C9H11N2O12P2 + Galactinol  (cytosol)

11. 1-alpha-D-Galactosyl-myo-inositol galactohydrolase (R01194)
   H2O + Galactinol <-> gal + Myo-Inositol  (cytosol)

12. D-Galactose:NAD+ 1-oxidoreductase (R01093)
   H+ + Nicotinamide adenine dinucleotide - reduced + gal <-> Nicotinamide adenine dinucleotide + galt  (cytosol)

13. D-Galactose:NADP+ 1-oxidoreductase (R01095)
   H+ + Nicotinamide adenine dinucleotide phosphate - reduced + gal <-> Nicotinamide adenine dinucleotide phosphate + galt  (cytosol)

14. Galactitol:NAD+ 2-oxidoreductase (R02928)
   Nicotinamide adenine dinucleotide + galt <-> H+ + Nicotinamide adenine dinucleotide - reduced + D-Tagatose  (cytosol)

15. ATP:D-tagatose 6-phosphotransferase (R02927)
   ATP C10H12N5O13P3 + D-Tagatose <-> ADP C10H12N5O10P2 + tag6p-D  (cytosol)

16. ATP:D-tagatose-6-phosphate 1-phosphotransferase (R03236)
   ATP C10H12N5O13P3 + tag6p-D <-> ADP C10H12N5O10P2 + tagdp-D  (cytosol)

17. D-Tagatose 1,6-bisphosphate triosephosphate lyase (R01069)
   tagdp-D <-> dhap + Glyceraldehyde3-phosphate  (cytosol)

18. 2-Dehydro-3-deoxy-D-galactonate-6-phosphate (R01064)
   2-Dehydro-3-deoxy-D-galactonate 6-phosphate <-> pyr + Glyceraldehyde3-phosphate  (cytosol)

19. CTP:D-Tagatose 6-phosphate 1-phosphotransferase (R03237)
   CTP C9H12N3O14P3 + tag6p-D <-> CDP C9H12N3O11P2 + tagdp-D  (cytosol)

20. UTP:D-Tagatose 6-phosphate 1-phosphotransferase (R03238)
   UTP C9H11N2O15P3 + tag6p-D <-> UDP C9H11N2O12P2 + tagdp-D  (cytosol)

21. ITP:D-Tagatose 6-phosphate 1-phosphotransferase (R03239)
   ITP C10H11N4O14P3 + tag6p-D <-> IDP C10H11N4O11P2 + tagdp-D  (cytosol)

22. D-Galactose 6-phosphate ketol-isomerase (R03240)
   6-Phospho-D-galactose <-> tag6p-D  (cytosol)

23. Galactitol-1-phosphate:NAD oxidoreductase (R05571)
   Nicotinamide adenine dinucleotide + Galactitol 1-phosphate <-> H+ + Nicotinamide adenine dinucleotide - reduced + tag6p-D  (cytosol)

24. rxn11877 (R08365)
   H2O + D-Galactosamine 6-phosphate <-> NH3 + tag6p-D  (cytosol)

25. Protein-N(pai)-phosphohistidine:sugar N(pai)-phosphotransferase (R05570)
   Protein N-pros-phosphohistidine + galt <-> Protein histidine + Galactitol 1-phosphate  (cytosol)

26. Protein-N(pai)-phosphohistidine:sugar N(pai)-phosphotransferase (R04393)
   lcts + Protein N-pros-phosphohistidine <-> Protein histidine + Lactose-6P  (cytosol)

27. Protein-N(pai)-phosphohistidine:sugar N(pai)-phosphotransferase (R06237)
   Protein N-pros-phosphohistidine + LACT <-> Protein histidine + Lactose-6-phosphate  (cytosol)

28. Protein-N(pai)-phosphohistidine:N-Acetyl-D-galactosamine (R08366)
   Protein N-pros-phosphohistidine + N-Acetyl-D-galactosamine <-> Protein histidine + N-Acetyl-D-galactosamine 6-phosphate  (cytosol)

29. Protein-N(pai)-phosphohistidine:D-Galactosamine (R08367)
   Protein N-pros-phosphohistidine + D-Chondrosamine <-> Protein histidine + D-Galactosamine 6-phosphate  (cytosol)

30. N-Acetyl-D-galactosamine 6-phosphate amidohydrolase (R05168)
   H2O + N-Acetyl-D-galactosamine 6-phosphate <-> ac + D-Galactosamine 6-phosphate  (cytosol)

31. Lactose 6-phosphate 6-phosphogalactohydrolase (R06110)
   H2O + Lactose-6-phosphate <-> beta-D-Glucose + 6-Phospho-D-galactose  (cytosol)

32. Lactose 6-phosphate 6-phosphogalactohydrolase (R03256)
   H2O + Lactose-6P <-> beta-D-Glucose + 6-Phospho-D-galactose  (cytosol)

33. D-Galactose:NAD+ 1-oxidoreductase (R01094)
   Nicotinamide adenine dinucleotide + gal <-> H+ + Nicotinamide adenine dinucleotide - reduced + D-Galactono-1,4-lactone  (cytosol)

34. D-Galactose:NADP+ 1-oxidoreductase (R01097)
   Nicotinamide adenine dinucleotide phosphate + gal <-> H+ + Nicotinamide adenine dinucleotide phosphate - reduced + D-Galactono-1,4-lactone  (cytosol)

35. D-Galactono-1,4-lactone hydroxyacylhydrolase (R03034)
   H2O + D-Galactono-1,4-lactone <-> galctn-D  (cytosol)

36. D-Galactose:oxygen 6-oxidoreductase (R01098)
   H2O + O2 + gal <-> h2o2 + galctn-D  (cytosol)

37. D-Galactonate hydro-lyase (R03033)
   galctn-D <-> H2O + 2-Dehydro-3-deoxy-D-galactonate  (cytosol)

38. ATP:2-dehydro-3-deoxy-galactonokinase (R03387)
   ATP C10H12N5O13P3 + 2-Dehydro-3-deoxy-D-galactonate <-> ADP C10H12N5O10P2 + 2-Dehydro-3-deoxy-D-galactonate 6-phosphate  (cytosol)

39. D-Galactose:NADP+ 1-oxidoreductase (R01096)
   Nicotinamide adenine dinucleotide phosphate + gal <-> H+ + Nicotinamide adenine dinucleotide phosphate - reduced + D-Galactono-1,5-lactone  (cytosol)

40. D-Galactose:NAD+ 1-oxidoreductase (R08544)
   Nicotinamide adenine dinucleotide + gal <-> H+ + Nicotinamide adenine dinucleotide - reduced + D-Galactono-1,5-lactone  (cytosol)

41. alpha-D-Glucoside glucohydrolase (R01101)
   H2O + Melibiose C12H22O11 <-> D-Glucose + gal  (cytosol)

42. alpha-D-Glucoside glucohydrolase (R00801)
   H2O + sucr <-> D-Glucose + fru  (cytosol)

43. UDPgalactose:D-glucose 4-beta-D-galactosyltransferase (R06067)
   D-Glucose + UDP-galactose <-> UDP + LACT  (cytosol)

44. alpha-D-Glucoside glucohydrolase (R06087)
   H2O + Sucrose <-> D-Glucose + fru  (cytosol)

45. alpha-D-Glucoside glucohydrolase (R06091)
   H2O + Melibiose <-> D-Glucose + gal  (cytosol)

46. Raffinose galactohydrolase (R01103)
   H2O + Melitose <-> sucr + gal  (cytosol)

47. Galactosylglycerol galactohydrolase (R01104)
   H2O + Galactosylglycerol <-> glyc + gal  (cytosol)

48. Galactan galactohydrolase (R01105)
   H2O <-> gal  (cytosol)

49. Epimelibiose galactohydrolase (R01329)
   H2O + Epimelibiose <-> man + gal  (cytosol)

50. Melibiitol galactohydrolase (R02926)
   H2O + Melibiitol <-> Sorbitol + gal  (cytosol)

51. a-galactosidase (stachyose) (R03634)
   H2O + Stachyose <-> Melitose + gal  (cytosol)

52. Raffinose fructohydrolase (R02410)
   H2O + Melitose <-> fru + Melibiose C12H22O11  (cytosol)

53. Stachyose fructohydrolase (R03635)
   H2O + Stachyose <-> fru + Manninotriose  (cytosol)

54. rxn03838 (R05549)
   H2O + Manninotriose <-> gal + Melibiose C12H22O11  (cytosol)

55. Raffinose galactohydrolase (R06070)
   H2O + Melitose <-> gal + Sucrose  (cytosol)

56. 1-alpha-D-Galactosyl-myo-inositol:sucrose (R06071)
   Sucrose + Galactinol <-> Myo-Inositol + Melitose  (cytosol)

57. 1-alpha-D-Galactosyl-myo-inositol:raffinose galactosyltransferase (R06042)
   Galactinol + Melitose <-> Myo-Inositol + Stachyose  (cytosol)

58. Stachyose fructohydrolase (R06101)
   H2O + Stachyose <-> fru + Manninotriose  (cytosol)

59. rxn03838 (R06096)
   H2O + Manninotriose <-> gal + Melibiose  (cytosol)

60. Raffinose fructohydrolase (R06100)
   H2O + Melitose <-> fru + Melibiose  (cytosol)

61. 1-alpha-D-Galactosyl-myo-inositol galactohydrolase (R06093)
   H2O + Galactinol <-> gal + Myo-Inositol  (cytosol)

62. Epimelibiose galactohydrolase (R06142)
   H2O + Epimelibiose <-> man + gal  (cytosol)

63. a-galactosidase (stachyose) (R06152)
   H2O + Stachyose <-> gal + Melitose  (cytosol)

64. 1-alpha-D-Galactosyl-myo-inositol:sucrose (R02411)
   sucr + Galactinol <-> Melitose + Myo-Inositol  (cytosol)

65. 1-alpha-D-Galactosyl-myo-inositol:raffinose galactosyltransferase (R03418)
   Melitose + Galactinol <-> Myo-Inositol + Stachyose  (cytosol)

66. UDPgalactose:myo-inositol 1-alpha-D-galactosyltransferase (R06214)
   Myo-Inositol + UDP-galactose <-> UDP + Galactinol  (cytosol)